One subsystem of 29388.310 (emmamglass/ProbioticsAndWomensHealth), a genome-scale metabolic model of Staphylococcus capitis: 69 reactions and 59 genes.
The model file names no subsystems; reactions are grouped by the subsystem or pathway that their identifiers have in BiGG, VMH, KEGG or MetaCyc, so a group may be only a fragment of its pathway.
Identifiers like sfa:Sfla_2548 are KEGG genes, often of other species, which seem to stand in for this genome's matching genes.

- 5-Methylcytosine + H2O + H+ <=> Thymine + NH3 in the cytosol. 5-Methylcytosine aminohydrolase (EC 3.5.4.1), encoded by sfa:Sfla_2548.
- Phosphate + Thymidine <=> deoxyribose-1-phosphate + Thymine in the cytosol. Thymidine:Phosphate Deoxy-Alpha-D-Ribosyltransferase (EC 2.4.2.2, 2.4.2.4), encoded by scar:DWB96_03985.
- Phosphate + Deoxyuridine <=> Uracil + deoxyribose-1-phosphate in the cytosol. deoxyuridine:orthophosphate 2-deoxy-D-ribosyltransferase (EC 2.4.2.1, 2.4.2.23, 2.4.2.3), encoded by scap:AYP1020_1328 or scar:DWB96_03985.
- Uracil + PRPP => PPi + H+ + UMP in the cytosol. UMP diphosphorylase (EC 2.4.2.9), encoded by scap:AYP1020_0505 or scap:AYP1020_1298.
- H2O + UMP => Phosphate + Uridine in the cytosol. Rxnqt-4150 (EC 3.1.3.5), encoded by vpn:A21D_00711 or scap:AYP1020_2303 or sscz:RN70_09610 or bsm:BSM4216_1279 or bpus:UP12_04735 or cpip:CJF12_05395 or bih:BIP78_1623.
- H2O + H+ + Cytidine <=> NH3 + Uridine in the cytosol. Cytidine Deaminase (EC 3.5.4.5), encoded by scap:AYP1020_0866.
- ITP + Uridine <=> H+ + IDP + UMP in the cytosol. ITP:uridine 5'-phosphotransferase (EC 2.7.1.48), encoded by brx:BH708_06830 or dva:DAD186_15460 or scap:AYP1020_0904.
- ITP + Cytidine <=> CMP + H+ + IDP in the cytosol. ITP:cytidine 5'-phosphotransferase (EC 2.7.1.48), encoded by brx:BH708_06830 or dva:DAD186_15460 or scap:AYP1020_0904.
- Uridine + dUTP <=> H+ + UMP + dUDP in the cytosol. dUTP:uridine 5'-phosphotransferase (EC 2.7.1.48), encoded by brx:BH708_06830 or dva:DAD186_15460 or scap:AYP1020_0904.
- dGTP + Uridine <=> H+ + UMP + dGDP in the cytosol. dGTP:uridine 5'-phosphotransferase (EC 2.7.1.48), encoded by brx:BH708_06830 or dva:DAD186_15460 or scap:AYP1020_0904.
- GTP + Uridine <=> GDP + H+ + UMP in the cytosol. GTP:uridine 5'-phosphotransferase (EC 2.7.1.48), encoded by brx:BH708_06830 or dva:DAD186_15460 or scap:AYP1020_0904.
- UTP + Uridine <=> UDP + H+ + UMP in the cytosol. UTP:uridine 5'-phosphotransferase (EC 2.7.1.48), encoded by brx:BH708_06830 or dva:DAD186_15460 or scap:AYP1020_0904.
- Uridine + dCTP <=> H+ + UMP + dCDP in the cytosol. dCTP:uridine 5'-phosphotransferase (EC 2.7.1.48), encoded by brx:BH708_06830 or dva:DAD186_15460 or scap:AYP1020_0904.
- Uridine + TTP <=> H+ + UMP + dTDP in the cytosol. dTTP:uridine 5'-phosphotransferase (EC 2.7.1.48), encoded by brx:BH708_06830 or dva:DAD186_15460 or scap:AYP1020_0904.
- ATP + Uridine <=> ADP + H+ + UMP in the cytosol. ATP:uridine 5'-phosphotransferase (EC 2.7.1.48), encoded by brx:BH708_06830 or dva:DAD186_15460 or scap:AYP1020_0904.
- dATP + Uridine <=> H+ + UMP + dADP in the cytosol. dATP:uridine 5'-phosphotransferase (EC 2.7.1.48), encoded by brx:BH708_06830 or dva:DAD186_15460 or scap:AYP1020_0904.
- ATP + H+ + UMP <=> ADP + UDP in the cytosol. Ump Kinase (EC 2.7.4.14, 2.7.4.22, 2.7.4.4), encoded by scap:AYP1020_0567 or scap:AYP1020_0785.
- dATP + Cytidine <=> CMP + H+ + dADP in the cytosol. dATP:cytidine 5'-phosphotransferase (EC 2.7.1.48), encoded by brx:BH708_06830 or dva:DAD186_15460 or scap:AYP1020_0904.
- dTMP + ATP + H+ <=> dTDP + ADP in the cytosol. Thymidylate Kinase (EC 2.7.4.12, 2.7.4.13, 2.7.4.9), encoded by scap:AYP1020_2214.
- ATP + dTDP <=> ADP + TTP in the cytosol. Dtdp Phosphotransferase (EC 2.7.4.6), encoded by scap:AYP1020_0777.
- TTP + Cytidine <=> CMP + H+ + dTDP in the cytosol. dTTP:cytidine 5'-phosphotransferase (EC 2.7.1.48), encoded by brx:BH708_06830 or dva:DAD186_15460 or scap:AYP1020_0904.
- dCDP + ATP <=> dCTP + ADP in the cytosol. Dcdp Phosphotransferase (EC 2.7.4.6), encoded by scap:AYP1020_0777.
- dCTP + Cytidine <=> CMP + H+ + dCDP in the cytosol. dCTP:cytidine 5'-phosphotransferase (EC 2.7.1.48), encoded by brx:BH708_06830 or dva:DAD186_15460 or scap:AYP1020_0904.
- CDP + trdrd <=> H2O + dCDP + trdox in the cytosol. 2'-Deoxycytidine diphosphate:oxidized-thioredoxin 2'-oxidoreductase (EC 1.17.4.1), encoded by scap:AYP1020_0100 or pzi:CWO85_01355 or scap:AYP1020_0101.
- ATP + H+ + dCMP <=> ADP + dCDP in the cytosol. Cytidylate Kinase (EC 2.7.4.14, 2.7.4.25), encoded by scap:AYP1020_0785.
- trdox + NADPH + H+ <=> trdrd + NADP in the cytosol. Thioredoxin Reductase (Nadph) (EC 1.6.4.5, 1.8.1.9), encoded by mauu:NCTC10437_03774 or tfa:BW733_11380 or tnr:Thena_0898 or rpa:RPA3954 or elm:ELI_0642 or mfv:Mfer_0509 or scap:AYP1020_0787 or sphz:E3D81_00260 or kyr:CVV65_01460 or scap:AYP1020_0130.
- UDP + trdrd <=> H2O + dUDP + trdox in the cytosol. 2'-Deoxyuridine 5'-diphosphate:oxidized-thioredoxin (EC 1.17.4.1), encoded by scap:AYP1020_0100 or pzi:CWO85_01355 or scap:AYP1020_0101.
- dUMP + ATP + H+ <=> dUDP + ADP in the cytosol. ATP:dUMP phosphotransferase (EC 2.7.4.4, 2.7.4.9), encoded by scap:AYP1020_2214.
- ATP + dUDP <=> dUTP + ADP in the cytosol. Dudp Phosphotransferase (EC 2.7.4.6), encoded by scap:AYP1020_0777.
- dUTP + Cytidine <=> CMP + H+ + dUDP in the cytosol. dUTP:cytidine 5'-phosphotransferase (EC 2.7.1.48), encoded by brx:BH708_06830 or dva:DAD186_15460 or scap:AYP1020_0904.
- H2O + dUTP => PPi + 2 H+ + dUMP in the cytosol. Dutp Pyrophosphatase (EC 3.6.1.19, 3.6.1.23), encoded by bwe:BcerKBAB4_5521 or ntr:B0W44_04475 or scap:AYP1020_0476.
- H2O + dUMP => Deoxyuridine + Phosphate in the cytosol. 5'-Nucleotidase (Dump) (EC 3.1.3.5), encoded by vpn:A21D_00711 or scap:AYP1020_2303 or sscz:RN70_09610 or bsm:BSM4216_1279 or bpus:UP12_04735 or marj:MARI_26670 or cpip:CJF12_05395 or bih:BIP78_1623.
- H2O + H+ + Deoxycytidine <=> NH3 + Deoxyuridine in the cytosol. Deoxycytidine aminohydrolase (EC 3.5.4.14, 3.5.4.5), encoded by scap:AYP1020_0866.
- ATP + Deoxyuridine <=> ADP + H+ + dUMP in the cytosol. ATP:deoxyuridine 5'-phosphotransferase (EC 2.7.1.21), encoded by scap:AYP1020_1306.
- 5-10-Methylenetetrahydrofolate + dUMP => Dihydrofolate + dTMP in the cytosol. 5,10-Methylenetetrahydrofolate:dUMP C-methyltransferase (EC 2.1.1.45), encoded by scap:AYP1020_0744.
- H2O + dTMP => Thymidine + Phosphate in the cytosol. 5'-nucleotidase (dTMP) (EC 3.1.3.35, 3.1.3.5), encoded by vpn:A21D_00711 or scap:AYP1020_2303 or sscz:RN70_09610 or bsm:BSM4216_1279 or bpus:UP12_04735 or marj:MARI_26670 or cpip:CJF12_05395 or bih:BIP78_1623.
- Thymidine + ATP <=> dTMP + ADP + H+ in the cytosol. ATP:thymidine 5'-phosphotransferase (EC 2.7.1.21), encoded by scap:AYP1020_1306.
- H2O + H+ + dCMP <=> NH3 + dUMP in the cytosol. Dcmp Aminohydrolase (EC 3.5.4.12), encoded by scap:AYP1020_0886.
- dGTP + Cytidine <=> CMP + H+ + dGDP in the cytosol. dGTP:cytidine 5'-phosphotransferase (EC 2.7.1.48), encoded by brx:BH708_06830 or dva:DAD186_15460 or scap:AYP1020_0904.
- Phosphate + Uridine <=> Uracil + Ribose 1-phosphate in the cytosol. Uridine:Phosphate Alpha-D-Ribosyltransferase (EC 2.4.2.2, 2.4.2.3), encoded by scar:DWB96_03985.
- Cytosine + Ribose 1-phosphate => Phosphate + Cytidine in the cytosol. Cytidine:orthophosphate alpha-D-ribosyltransferase (EC 2.4.2.2), encoded by scar:DWB96_03985.
- UTP + Cytidine <=> UDP + CMP + H+ in the cytosol. UTP:cytidine 5'-phosphotransferase (EC 2.7.1.48), encoded by brx:BH708_06830 or dva:DAD186_15460 or scap:AYP1020_0904.
- ATP + Cytidine <=> ADP + CMP + H+ in the cytosol. ATP:cytidine 5'-phosphotransferase (EC 2.7.1.-, 2.7.1.213, 2.7.1.48), encoded by brx:BH708_06830 or dva:DAD186_15460 or scap:AYP1020_0904.
- GTP + Cytidine <=> GDP + CMP + H+ in the cytosol. GTP:cytidine 5'-phosphotransferase (EC 2.7.1.-, 2.7.1.48), encoded by brx:BH708_06830 or dva:DAD186_15460 or scap:AYP1020_0904.
- Cytosine + H2O + H+ => Uracil + NH3 in the cytosol. Cytosine aminohydrolase (EC 3.5.4.1), encoded by sfa:Sfla_2548.
- H2CO3 + H2O + 2 ATP + L-Glutamine => Carbamoylphosphate + 2 ADP + Phosphate + L-Glutamate + 2 H+ in the cytosol. CARBPSYN-RXN (EC 6.3.5.5), encoded by ctc:CTC_01706 or haxi:HAALTHF_04080n or scap:AYP1020_0510 or bfm:BP422_16915 or fnc:HMPREF0946_01962 or scap:AYP1020_0509.
- L-Aspartate + Carbamoylphosphate => Phosphate + H+ + N-Carbamoyl-L-aspartate in the cytosol. ASPCARBTRANS-RXN (EC 2.1.3.2), encoded by scap:AYP1020_0507.
- N-Carbamoyl-L-aspartate + H+ <=> S-Dihydroorotate + H2O in the cytosol. Dihydroorotase (EC 3.5.2.3), encoded by scap:AYP1020_0508.
- O2 + S-Dihydroorotate => H2O2 + Orotate in the cytosol. Dihydroorotate Dehydrogenase (Ambiguous) (EC 1.3.3.1, 1.3.98.1), encoded by scap:AYP1020_1752.
- NAD + S-Dihydroorotate <=> NADH + H+ + Orotate in the cytosol. (S)-Dihydroorotate:Nad+ Oxidoreductase (EC 1.3.1.14, 1.3.3.2), encoded by metz:METMT2_1214.
- Orotidylic acid + PPi + H+ <=> PRPP + Orotate in the cytosol. OPRT (EC 2.4.2.10), encoded by scap:AYP1020_0512.
- 2',3'-Cyclic UMP + H2O <=> 3'-UMP + H+ in the cytosol. 2',3'-Cyclic UMP 3'-nucleotidohydrolase (EC 3.1.4.16), encoded by scap:AYP1020_1900 or vpn:A21D_00711 or sxy:BE24_02470.
- H2O + 3'-UMP => Uridine + Phosphate in the cytosol. 3'-nucleotidase (3'-UMP) (EC 3.1.3.6), encoded by scap:AYP1020_1900 or vpn:A21D_00711 or sxy:BE24_02470.
- 2',3'-Cyclic CMP + H2O <=> 3'-CMP + H+ in the cytosol. 2',3'-Cyclic CMP 3'-nucleotidohydrolase (EC 3.1.4.16), encoded by scap:AYP1020_1900 or vpn:A21D_00711 or sxy:BE24_02470.
- H2O + 3'-CMP => Cytidine + Phosphate in the cytosol. 3'-nucleotidase (3'-cMP) (EC 3.1.3.6), encoded by scap:AYP1020_1900 or vpn:A21D_00711 or sxy:BE24_02470.
- H2O + CMP => Phosphate + Cytidine in the cytosol. Cytidine-5'-Monophosphate Phosphohydrolase (EC 3.1.3.5, 3.1.3.91), encoded by vpn:A21D_00711 or scap:AYP1020_2303 or sscz:RN70_09610 or bsm:BSM4216_1279 or bpus:UP12_04735 or cpip:CJF12_05395 or bih:BIP78_1623.
- UDP + ATP <=> ADP + UTP in the cytosol. ATP:UDP phosphotransferase (EC 2.7.4.6), encoded by scap:AYP1020_0777.
- H2O + ATP + L-Glutamine + UTP => ADP + Phosphate + L-Glutamate + CTP + 2 H+ in the cytosol. CTP synthase (EC 6.3.4.2), encoded by hhm:BN341_18130 or scap:AYP1020_1314.
- CDP + ATP <=> ADP + CTP in the cytosol. ATP:CDP phosphotransferase (EC 2.7.4.6), encoded by scap:AYP1020_0777.
- CTP + H2O => PPi + CMP + 2 H+ in the cytosol. Ctp Diphosphohydrolase (Diphosphate-Forming) (EC 3.6.1.-, 3.6.1.65, 3.6.1.8), encoded by acm:AciX9_2384.
- ATP + NH3 + UTP => ADP + Phosphate + CTP + 2 H+ in the cytosol. Utp:Ammonia Ligase (Adp-Forming) (EC 6.3.4.2), encoded by hhm:BN341_18130 or scap:AYP1020_1314.
- H2O + UTP => PPi + 2 H+ + UMP in the cytosol. Uridine triphosphate pyrophosphohydrolase (EC 3.6.1.19, 3.6.1.8), encoded by acm:AciX9_2384.
- 2'-Deoxy-5-hydroxymethylcytidine-5'-diphosphate + ATP <=> 2'-Deoxy-5-hydroxymethylcytidine-5'-triphosphate + ADP in the cytosol. Atp:2'-Deoxy-5-Hydroxymethylcytidine-5'-Diphosphate Phosphotransferase (EC 2.7.4.6), encoded by scap:AYP1020_0777.
- Hydracrylic acid + NADP <=> NADPH + H+ + 3-Oxopropanoate in the cytosol. 3-Hydroxypropionate:Nadp+ Oxidoreductase (EC 1.1.1.-, 1.1.1.298), encoded by lpu:LPE509_02935.
- H2O + UDP-glucose => 2 H+ + Glucose-1-phosphate + UMP in the cytosol. Udpglucose Pyrophosphohydrolase (EC 3.6.1.45, 3.6.1.8, 3.6.1.9), encoded by acm:AciX9_2384.
- H+ + Orotidylic acid => CO2 + UMP in the cytosol. ODCase (EC 4.1.1.23), encoded by scap:AYP1020_0511.
- ATP + CMP + H+ <=> ADP + CDP in the cytosol. Cytidylate Kinase (EC 2.7.4.14, 2.7.4.25), encoded by scap:AYP1020_0785.
- dCMP + H2O => Deoxycytidine + Phosphate in the cytosol. 5'-Nucleotidase (Dcmp) (EC 3.1.3.-, 3.1.3.5), encoded by vpn:A21D_00711 or scap:AYP1020_2303 or sscz:RN70_09610 or bsm:BSM4216_1279 or bpus:UP12_04735 or marj:MARI_26670 or cpip:CJF12_05395 or bih:BIP78_1623.
- ATP + Deoxycytidine <=> ADP + H+ + dCMP in the cytosol. ATP:deoxycitidine 5'-phosphotransferase (EC 2.7.1.145, 2.7.1.74), encoded by scap:AYP1020_2308.

Genes: mauu:NCTC10437_03774, tfa:BW733_11380, tnr:Thena_0898, rpa:RPA3954, elm:ELI_0642, mfv:Mfer_0509, scap:AYP1020_0787, sphz:E3D81_00260, kyr:CVV65_01460, scap:AYP1020_0130, scap:AYP1020_2214, sfa:Sfla_2548, scap:AYP1020_0508, scap:AYP1020_1752, ctc:CTC_01706, haxi:HAALTHF_04080n, scap:AYP1020_0510, bfm:BP422_16915, fnc:HMPREF0946_01962, scap:AYP1020_0509, scap:AYP1020_1900, vpn:A21D_00711, sxy:BE24_02470, scap:AYP1020_2303, sscz:RN70_09610, bsm:BSM4216_1279, bpus:UP12_04735, marj:MARI_26670, cpip:CJF12_05395, bih:BIP78_1623, scap:AYP1020_0777, scap:AYP1020_0507, scap:AYP1020_0866, scap:AYP1020_0744, scap:AYP1020_1328, scar:DWB96_03985, metz:METMT2_1214, hhm:BN341_18130, scap:AYP1020_1314, scap:AYP1020_0512, scap:AYP1020_0100, pzi:CWO85_01355, scap:AYP1020_0101, lpu:LPE509_02935, scap:AYP1020_0505, scap:AYP1020_1298, brx:BH708_06830, dva:DAD186_15460, scap:AYP1020_0904, acm:AciX9_2384, scap:AYP1020_1306, scap:AYP1020_0886, scap:AYP1020_0511, bwe:BcerKBAB4_5521, ntr:B0W44_04475, scap:AYP1020_0476, scap:AYP1020_2308, scap:AYP1020_0567, scap:AYP1020_0785

Subsystem: Pyrimidine metabolism